Vitamin B12 metabolism in Escherichia coli KTE145
Subsystem of AGORA2 Escherichia coli KTE145, a genome-scale metabolic model of Escherichia coli KTE145, version 2.01. It holds 20 reactions and 13 genes.

- adenosyl-cobyric acid + 1-Aminopropan-2-ol + ATP => Adenosyl cobinamide + ADP + H+ + phosphate in the cytosol. adenosylcobinamide-phosphate synthase (EC 6.3.1.10), encoded by 1169390.3.1206.peg.
- Adenosyl cobinamide + ATP => Adenosyl cobinamide phosphate + ADP + H+ in the cytosol. Adenosyl cobinamide kinase (EC 2.7.1.156), encoded by WK5_RS12645 or (WK5_RS21930 or WP_000951865.1).
- Adenosyl cobinamide phosphate + GTP + H+ => Adenosine-GDP-cobinamide + Diphosphate in the cytosol. Adenosyl cobinamide phosphate guanyltransferase (EC 2.7.1.156), encoded by 1169390.3.2118_35.peg.
- Adenosine-GDP-cobinamide + N1-(alpha-D-ribosyl)-5,6-dimethylbenzimidazole => Adenosylcobalamin + GMP + H+ in the cytosol. Adenosylcobalamin 5-phosphate synthase (EC 3.1.3.73), encoded by 1169390.3.2117_37.peg.
- ATP + Cob(I)alamin + H+ <=> Adenosylcobalamin + triphosphate(5-) in the cytosol. cob(I)alamin adenosyltransferase (EC 2.5.1.17), no gene assigned.
- ATP + Cobinamide + H+ <=> Adenosyl cobinamide + triphosphate(5-) in the cytosol. Cobinamide adenyltransferase (EC 2.5.1.17), encoded by WK5_RS15925.
- Adenosyl cobinamide + GTP => Adenosyl cobinamide phosphate + GDP + H+ in the cytosol. Adenosyl cobinamide kinase (GTP) (EC 2.7.1.156), encoded by WK5_RS12645 or (WP_000951865.1 or WK5_RS21930).
- adenosyl-cobyric acid + D-1-Aminopropan-2-ol O-phosphate + ATP => Adenosyl cobinamide phosphate + ADP + H+ + phosphate in the cytosol. adenosylcobinamide-phosphate synthase (EC 6.3.1.10), encoded by 1169390.3.1206.peg.
- S-Adenosyl-L-methionine + cobalt-precorrin 4 => S-Adenosyl-L-homocysteine + cobalt-precorrin 5 + H+ in the cytosol. precorrin-4 C11-methyltransferase (EC 2.1.1.133), no gene assigned.
- S-Adenosyl-L-methionine + Precorrin 1 <=> S-Adenosyl-L-homocysteine + dihydrosirohydrochlorin in the cytosol. S adenosyl L methionine precorrin 1 C methyltransferase, encoded by WK5_RS05515.
- S-Adenosyl-L-methionine + Uroporphyrinogen III <=> S-Adenosyl-L-homocysteine + H+ + Precorrin 1 in the cytosol. S adenosyl L methionine uroporphyrinogen III C methyltransferase, encoded by WK5_RS05515.
- dihydrosirohydrochlorin + NAD+ => H+ + NADH + sirohydrochlorin in the cytosol. sirohydrochlorin dehydrogenase (NAD) (EC 1.3.1.76, 2.1.1.107), encoded by 1169390.3.3608_1_2.peg or 1169390.3.3608_1_2.peg.
- Fe2+ + sirohydrochlorin => 3 H+ + Siroheme in the cytosol. sirohydrochlorin ferrochelatase (EC 2.1.1.107, 1.3.1.76, 4.99.1.4), encoded by WK5_RS05515.
- S-Adenosyl-L-methionine + cobalt-precorrin 5 + H2O => Acetaldehyde + S-Adenosyl-L-homocysteine + cobalt-precorrin 6 + H+ in the cytosol. precorrin-5 C1-methyltransferase (EC 2.1.1.-), no gene assigned.
- 2 S-Adenosyl-L-methionine + Coproporphyrinogen III => 2 CO2 + 2 5-Deoxyadenosine + 2 L-methionine + Protoporphyrinogen IX in the cytosol. Oxygen Independent coproporphyrinogen-III oxidase (EC 1.3.99.22), encoded by WK5_RS02910.
- 3 Fumarate + Protoporphyrinogen IX => Protoporphyrin + 3 Succinate in the cytosol. protoporphyrinogen oxidase (anaerobic) (EC 1.3.3.4), encoded by WK5_RS02975.
- 2 Cob(II)yrinate a,c diamide + NADH => 2 Cob(I)yrinate a,c diamide + H+ + NAD+ in the cytosol. cob(II)yrinic acid a,c-diamide reductase (EC 1.16.8.1), no gene assigned.
- ATP + Cob(I)yrinate a,c diamide + H+ => Adenosyl cobyrinate diamide + triphosphate(5-) in the cytosol. cob(I)yrinic acid a,c-diamide adenosyltransferase (EC 2.5.1.17), encoded by 1169390.3.1420_31.peg.
- ATP + L-threonine => ADP + H+ + L-Threonine O-3-phosphate in the cytosol. L threonine kinase (EC 2.7.1.177), no gene assigned.
- N1-(5-Phospho-alpha-D-ribosyl)-5,6-dimethylbenzimidazole + H2O => phosphate + N1-(alpha-D-ribosyl)-5,6-dimethylbenzimidazole in the cytosol. alpha-ribazole 5-phosphate phosphatase (EC 3.1.3.-), encoded by WK5_RS19170.